alpha_day_rs (Subasree514/Flux_Simulations): Starch Degradation
Organism: an organism or community that the file does not name
3 reactions.

1. RXN-1826:starch phosphorylase, EC 2.4.1.1
   Pi + STARCH => GLC-1-P  (plastid)

2. RXN-1827:NIL, EC 3.2.1.2
   2 STARCH + H2O => MALTOSE  (plastid)

3. RXN-2141:NIL, EC 3.2.1.20
   MALTOSE + H2O => 2 beta-D-Glucose  (plastid)